Pathway: DNA replication - Cellulomonas sp. NTE-D12
KEGG pathway celn03030
Organism: Cellulomonas sp. NTE-D12 (Prokaryotes > Bacteria > Actinomycetota > Cellulomonas)
Derived from the reference map by orthology, which does not show that the pathway is active here.
Only part of this genome's gene assignments is listed here.
Class: Genetic Information Processing > Replication and repair

Genes:
* ligA1 (CELD12_10520): DNA ligase (NAD+) [K01972; EC 6.5.1.2]
* dnaG (CELD12_13750): DNA primase [K02316; EC 2.7.7.101]
* dnaQ (CELD12_14480): DNA polymerase III subunit epsilon [K02342; EC 2.7.7.7]
* rnhA (CELD12_10830): ribonuclease HI [K03469; EC 3.1.26.4]
